Protein formation in Homo sapiens
Subsystem of Results_IEM_Recon3DStar (opencobra/COBRA.papers), a genome-scale metabolic model of Homo sapiens. It holds 2 reactions.

reaction | equation | compartment | EC | gene rule | PMID
_PROTEIN_BS: PROTEIN_BS | 0.386 L-Glutamate + 0.359 L-Aspartate + 0.6 L-Alanine + 0.2881 L-Asparagine + 0.145 L-Cysteine + 0.322 L-Glutamine + 0.538 Glycine + 0.43 L-Serine + 0.386 L-Threonine + 0.57 L-Lysine + 0.377 L-Arginine + 0.138 L-Methionine + 0.143 L-Histidine + 0.182 L-Tyrosine + 0.324 L-Isoleucine + 0.564 L-Leucine + 0.044 L-Tryptophan + 0.219 L-Phenylalanine + 0.313 L-Proline + 0.416 L-Valine → protein | cytosol | - | - | 5080415
Boundary reactions, cytosol, leaves the system: protein.